One subsystem of SRR9274796.asm1 (Gibbons-Lab/2021_microbiome_course_data), a genome-scale metabolic model of an organism or community that the file does not name: 6 reactions and 3 genes.
The model file names no subsystems; reactions are grouped by the subsystem or pathway that their identifiers have in BiGG, VMH, KEGG or MetaCyc, so a group may be only a fragment of its pathway.

- Allantoin + H2O → Allantoate + H+ in the cytosol. Allantoinase (EC 3.5.2.5), no gene assigned.
- CO2 + H2O ⇌ Carbonic acid in the cytosol. Carboxylic acid dissociation, encoded by k141_45_48.
- 2 H+ [periplasm] + Nitrite [periplasm] + 3 Ubiquinol-8 [cytosol] → 2 H2O [periplasm] + Ammonium [periplasm] + 3 Ubiquinone-8 [cytosol]. Nitrite Reductase (Ubiquinole-8, periplasm), no gene assigned.
- H2O + 2 H+ + (-)-Ureidoglycolate → CO2 + Glyoxylate + 2 Ammonium in the cytosol. Ureidoglycolate hydrolase (EC 3.5.1.116, 3.5.3.19), no gene assigned.
- L-Glutamate + H2O + NAD+ ⇌ 2-Oxoglutarate + 2 H+ + NADH + Ammonia in the cytosol. Glutamate dehydrogenase (NAD) (EC 1.4.1.2, 1.4.1.3, 1.4.1.4), encoded by k141_45_26.
- 2-Oxoglutarate + 2 Reduced ferredoxin + L-Glutamine + 2 H+ → 2 Oxidized ferredoxin + 2 L-Glutamate in the cytosol. L-glutamate ferredoxin oxidoreductase (EC 1.4.7.1), encoded by k141_51_36.

Genes: k141_45_26, k141_51_36, k141_45_48

Subsystem: Nitrogen metabolism